Valine, leucine and isoleucine degradation in Liquorilactobacillus satsumensis DSM 16230 = JCM 12392
Subsystem of Lactobacillus satsumensis DSM 16230 = JCM 12392 (Tjmoutinho/Lactobacillus), a genome-scale metabolic model of Liquorilactobacillus satsumensis DSM 16230 = JCM 12392. It holds 5 reactions and 5 genes.
The model file names no subsystems; reactions are grouped by the subsystem or pathway that their identifiers have in BiGG, VMH, KEGG or MetaCyc, so a group may be only a fragment of its pathway.

1. L-Isoleucine:2-oxoglutarate aminotransferase (rxn01575_c), EC 2.6.1.42
   2-Oxoglutarate + L-Isoleucine <-> L-Glutamate + 3MOP  (cytosol)
   Genes: 1423801_._3_._peg_._1893 or 1423801_._3_._peg_._1894 or 1423801_._3_._peg_._38

2. L-Valine:2-oxoglutarate aminotransferase (rxn00903_c), EC 2.6.1.42, 2.6.1.6
   2-Oxoglutarate + L-Valine <-> L-Glutamate + 3-Methyl-2-oxobutanoate  (cytosol)
   Genes: 1423801_._3_._peg_._1893 or 1423801_._3_._peg_._1894 or 1423801_._3_._peg_._38

3. L-Leucine:2-oxoglutarate aminotransferase (rxn00806_c), EC 2.6.1.42, 2.6.1.6, 2.6.1.67
   2-Oxoglutarate + L-Leucine <-> L-Glutamate + 4MOP  (cytosol)
   Genes: 1423801_._3_._peg_._1893 or 1423801_._3_._peg_._1894 or 1423801_._3_._peg_._38

4. (2S)-alpha-Leucine 2,3-aminomutase (rxn00807_c), EC 5.4.3.7
   L-Leucine <-> L-beta-Leucine  (cytosol)
   Genes: 1423801_._3_._peg_._342

5. acetyl-CoA:propanoyl-CoA 2-C-acetyltransferase (rxn00676_c), EC 2.3.1.16, 2.3.1.9
   Acetyl-CoA + Propionyl-CoA <-> CoA + 2-Methylacetoacetyl-CoA  (cytosol)
   Genes: 1423801_._3_._peg_._229

Genes: 1423801_._3_._peg_._1893, 1423801_._3_._peg_._1894, 1423801_._3_._peg_._38, 1423801_._3_._peg_._342, 1423801_._3_._peg_._229